Methane metabolism in Ehrlichia chaffeensis str. Liberty
Subsystem of 1249653.3 (emmamglass/Bacterial_Pathogens_GENRE_Database), a genome-scale metabolic model of Ehrlichia chaffeensis str. Liberty. It holds 4 reactions and 4 genes.
The model file names no subsystems; reactions are grouped by the subsystem or pathway that their identifiers have in BiGG, VMH, KEGG or MetaCyc, so a group may be only a fragment of its pathway.
The model names genes by KEGG entries, such as ech:ECH_0311. These are probably homologs, not this organism's own genes.

1. 5,10-methylenetetrahydromethanopterin:glycine hydroxymethyltransferase, EC 2.1.2.-, 2.1.2.1
   H4MPT + L-Serine ⇌ 5,10-Methylenetetrahydromethanopterin + H2O + Glycine  (cytosol)
   Genes: ech:ECH_0311

2. Formate dehydrogenase (NADP+), EC 1.17.1.10, 1.2.1.43
   NADP + Formate → NADPH + CO2  (cytosol)
   Genes: geb:GM18_3695

3. Fructose-Bisphosphate Aldolase, Putative, EC 4.1.2.13
   Glycerone-phosphate + Glyceraldehyde3-phosphate ⇌ D-fructose-1,6-bisphosphate  (cytosol)
   Genes: ech:ECH_0097

4. Fructose-1,6-Bisphosphatase, Putative / D-Fructose-1,6-Bisphosphate 1-Phosphohydrolase, Putative / Fbpase, Putative, EC 3.1.3.11
   D-fructose-1,6-bisphosphate + H2O ⇌ D-fructose-6-phosphate + Phosphate  (cytosol)
   Genes: ech:ECH_0356

Genes: ech:ECH_0356, ech:ECH_0311, geb:GM18_3695, ech:ECH_0097